Membrane Lipid Metabolism in Prevotella loescheii DSM 19665 JCM 12249 ATCC 15930
Subsystem of EMBL GEMs Prevotella loescheii DSM 19665 JCM 12249 ATCC 15930, a genome-scale metabolic model of Prevotella loescheii DSM 19665 JCM 12249 ATCC 15930. It holds 29 reactions and 10 genes.
The model file names no subsystems; reactions are grouped by the subsystem or pathway that their identifiers have in BiGG, VMH, KEGG or MetaCyc, so a group may be only a fragment of its pathway.

- Acetyl-CoA + Butanoyl-CoA ⇌ 3-Oxohexanoyl-CoA + CoA in the cytosol. Acetyl-CoA C-acyltransferase (butanoyl-CoA) (r) (EC 2.3.1.9), no gene assigned.
- 3-Oxohexanoyl-CoA + H+ + NADH ⇌ (S)-3-Hydroxyhexanoyl-CoA + NAD+ in the cytosol. 3-hydroxyacyl-CoA dehydrogenase (3-oxohexanoyl-CoA) (EC 1.1.1.35), no gene assigned.
- (S)-3-Hydroxyhexanoyl-CoA ⇌ H2O + Trans-Hex-2-enoyl-CoA in the cytosol. 3-hydroxyacyl-CoA dehydratase (3-hydroxyhexanoyl-CoA) (EC 4.2.1.74), no gene assigned.
- FAD + Hexanoyl-CoA (n-C6:0CoA) ⇌ FADH2 + Trans-Hex-2-enoyl-CoA in the cytosol. Acyl-CoA dehydrogenase (hexanoyl-CoA) (EC 1.3.99.3), encoded by F453_RS0111045.
- Acetyl-CoA + Hexanoyl-CoA (n-C6:0CoA) ⇌ 3-Oxooctanoyl-CoA + CoA in the cytosol. Acetyl-CoA C-acyltransferase (hexanoyl-CoA) (r) (EC 2.3.1.9), no gene assigned.
- 3-Oxooctanoyl-CoA + H+ + NADH ⇌ (S)-3-Hydroxyoctanoyl-CoA + NAD+ in the cytosol. 3-hydroxyacyl-CoA dehydrogenase (3-oxooctanoyl-CoA) (EC 1.1.1.35), no gene assigned.
- (S)-3-Hydroxyoctanoyl-CoA ⇌ H2O + Trans-Oct-2-enoyl-CoA in the cytosol. 3-hydroxyacyl-CoA dehydratase (3-hydroxyoctanoyl-CoA) (EC 4.2.1.74), no gene assigned.
- FAD + Octanoyl-CoA (n-C8:0CoA) ⇌ FADH2 + Trans-Oct-2-enoyl-CoA in the cytosol. Acyl-CoA dehydrogenase (octanoyl-CoA) (EC 1.3.99.3), encoded by F453_RS0111045.
- Acetyl-CoA + Octanoyl-CoA (n-C8:0CoA) ⇌ 3-Oxodecanoyl-CoA + CoA in the cytosol. Acetyl-CoA C-acyltransferase (octanoyl-CoA) (r) (EC 2.3.1.9), no gene assigned.
- 3-Oxodecanoyl-CoA + H+ + NADH ⇌ (S)-3-Hydroxydecanoyl-CoA + NAD+ in the cytosol. 3-hydroxyacyl-CoA dehydrogenase (3-oxodecanoyl-CoA) (EC 1.1.1.35), no gene assigned.
- (S)-3-Hydroxydecanoyl-CoA ⇌ Trans-Dec-2-enoyl-CoA + H2O in the cytosol. 3-hydroxyacyl-CoA dehydratase (3-hydroxydecanoyl-CoA) (EC 4.2.1.74), no gene assigned.
- Decanoyl-CoA (n-C10:0CoA) + FAD ⇌ Trans-Dec-2-enoyl-CoA + FADH2 in the cytosol. Acyl-CoA dehydrogenase (decanoyl-CoA) (EC 1.3.99.3), encoded by F453_RS0111045.
- Acetyl-CoA + ATP + Bicarbonate → ADP + H+ + Malonyl-CoA + Phosphate in the cytosol. Acetyl-CoA carboxylase (EC 6.4.1.2), encoded by F453_RS0100815 and F453_RS0100805.
- Acyl carrier protein + Malonyl-CoA ⇌ CoA + Malonyl-[acyl-carrier protein] in the cytosol. Malonyl-CoA-ACP transacylase (EC 2.3.1.86), encoded by fabD or (F453_RS0105725 and fabD).
- Acetyl-ACP + H+ + Malonyl-[acyl-carrier protein] → Acyl carrier protein + Acetoacetyl-ACP + CO2 in the cytosol. Beta-ketoacyl-ACP synthase (EC 2.3.1.86), encoded by F453_RS0105210 or F453_RS0105255 or F453_RS0110860 or fabF.
- Acyl carrier protein + Acetyl-CoA ⇌ Acetyl-ACP + CoA in the cytosol. Acetyl-CoA ACP transacylase (EC 2.3.1.86), encoded by F453_RS0105210 or F453_RS0105255 or F453_RS0110860 or fabF.
- Acetyl-CoA + H+ + Malonyl-[acyl-carrier protein] → Acetoacetyl-ACP + CO2 + CoA in the cytosol. Beta-ketoacyl-ACP synthase (2) (EC 2.3.1.180), encoded by F453_RS0105255 or F453_RS0110860 or fabF.
- Dodecanoyl-ACP (n-C12:0ACP) + 2 H+ + Malonyl-[acyl-carrier protein] + NADPH → (R)-3-Hydroxytetradecanoyl-[acyl-carrier protein] + Acyl carrier protein + CO2 + NADP+ in the cytosol. 3-hydroxy-myristoyl-ACP synthesis, encoded by (flxB and F453_RS0105210) or (flxB and fabF).
- H+ + Malonyl-[acyl-carrier protein] → Acetyl-ACP + CO2 in the cytosol. Malonyl-ACP decarboxylase (EC 4.1.1.87), encoded by F453_RS0105210 or F453_RS0105255 or F453_RS0110860 or fabF.
- Butanoyl-CoA + FAD ⇌ Crotonoyl-CoA + FADH2 in the cytosol. Acyl-CoA dehydrogenase (butanoyl-CoA) (EC 1.3.99.3), encoded by F453_RS0111045.
- Dodecanoyl-CoA (n-C12:0CoA) + FAD → Trans-Dodec-2-enoyl-CoA + FADH2 in the cytosol. Acyl-CoA dehydrogenase (dodecanoyl-CoA) (EC 1.3.99.3), encoded by F453_RS0111045.
- (S)-3-Hydroxydodecanoyl-CoA ⇌ Trans-Dodec-2-enoyl-CoA + H2O in the cytosol. 3-hydroxyacyl-CoA dehydratase (3-hydroxydodecanoyl-CoA) (EC 4.2.1.74), no gene assigned.
- FAD + Tetradecanoyl-CoA (n-C14:0CoA) ⇌ FADH2 + Trans-Tetradec-2-enoyl-CoA in the cytosol. Acyl-CoA dehydrogenase (tetradecanoyl-CoA) (EC 1.3.99.3), encoded by F453_RS0111045.
- Tetradecenoyl-CoA (n-C14:1CoA) ⇌ Trans-Tetradec-2-enoyl-CoA in the cytosol. 3-cis-2-trans-enoyl-CoA isomerase (EC 5.3.3.8), no gene assigned.
- FAD + Palmitoyl-CoA (n-C16:0CoA) ⇌ FADH2 + Trans-Hexadec-2-enoyl-CoA in the cytosol. Acyl-CoA dehydrogenase (hexadecanoyl-CoA) (EC 1.3.99.3), encoded by F453_RS0111045.
- Hexadecenoyl-CoA (n-C16:1CoA) ⇌ Trans-Hexadec-2-enoyl-CoA in the cytosol. 3-cis-2-trans-enoyl-CoA isomerase (EC 5.3.3.8), no gene assigned.
- FAD + Stearoyl-CoA (n-C18:0CoA) ⇌ FADH2 + Trans-Octadec-2-enoyl-CoA in the cytosol. Acyl-CoA dehydrogenase (octadecanoyl-CoA), encoded by F453_RS0111045.
- Octadecenoyl-CoA (n-C18:1CoA) ⇌ Trans-Octadec-2-enoyl-CoA in the cytosol. 3-cis-2-trans-enoyl-CoA isomerase (EC 5.3.3.8), no gene assigned.
- 3-Oxododecanoyl-CoA + H+ + NADH ⇌ (S)-3-Hydroxydodecanoyl-CoA + NAD+ in the cytosol. 3-hydroxyacyl-CoA dehydrogenase (3-oxododecanoyl-CoA) (EC 1.1.1.35), no gene assigned.

Genes: F453_RS0100815, F453_RS0100805, F453_RS0111045, F453_RS0105210, F453_RS0105255, F453_RS0110860, fabF, flxB, fabD, F453_RS0105725